Porphyrin and chlorophyll metabolism in Chloroflexus aggregans DSM 9485
Subsystem of KBase model GCF_000021945.1, a genome-scale metabolic model of Chloroflexus aggregans DSM 9485. It holds 44 reactions and 41 genes.
The model file names no subsystems; reactions are grouped by the subsystem or pathway that their identifiers have in BiGG, VMH, KEGG or MetaCyc, so a group may be only a fragment of its pathway.

reaction | equation | compartment | EC | gene rule | PMID
rxn03384_c0: Uroporphyrinogen I carboxy-lyase | 4 H+ + UroporphyrinogenI <=> 4 CO2 + CoproporphyrinogenI | cytosol | 4.1.1.37 | CAGG_RS06405 | -
rxn02775_c0: S-Adenosyl-L-methionine:precorrin-4 C20-methyltransferase | S-Adenosyl-L-methionine + Precorrin 2 <=> S-Adenosyl-homocysteine + H+ + Precorrin 3A | cytosol | 2.1.1.130 | CAGG_RS06275 | -
rxn04048_c0: cobalt-precorrin-4 methyltransferase | S-Adenosyl-L-methionine + Cobalt-precorrin 4 <=> S-Adenosyl-homocysteine + H+ + Cobalt-precorrin 5 | cytosol | 2.1.1.133 | CAGG_RS06270 | -
rxn03514_c0: S-adenosyl-L-methionine:precorrin-4 C11 methyltransferase | S-Adenosyl-L-methionine + Precorrin 4 <=> S-Adenosyl-homocysteine + H+ + Precorrin 5 | cytosol | 2.1.1.133 | CAGG_RS06270 | -
rxn03513_c0: S-Adenosyl-L-methionine:precorrin-3B C17-methyltransferase | S-Adenosyl-L-methionine + Precorrin 3B <=> S-Adenosyl-homocysteine + 2 H+ + Precorrin 4 | cytosol | 2.1.1.131 | CAGG_RS06265 | -
rxn04047_c0: precorrin-3B C17-methyltransferase | S-Adenosyl-L-methionine + Cobalt-precorrin 3 <=> S-Adenosyl-homocysteine + Cobalt-precorrin 4 | cytosol | 2.1.1.131 | CAGG_RS06265 | -
rxn02959_c0: S-adenosyl-L-methionine:magnesium-protoporphyrin-IX O-methyltransferase | S-Adenosyl-L-methionine + Mg-protoporphyrin IX <=> S-Adenosyl-homocysteine + Mg-Protoporphyrin IX 13-monomethyl ester | cytosol | 2.1.1.11 | CAGG_RS06360 | -
rxn04152_c0: magnesium-protoporphyrin-IX 13-monomethyl ester,NADPH:oxygen oxidoreductase (hydroxylating) | NADPH + O2 + H+ + Mg-Protoporphyrin IX 13-monomethyl ester <=> H2O + NADP + 13(1)-Hydroxy-Mg-protoporphyrin IX 13-monomethyl ester | cytosol | 1.14.13.81 | CAGG_RS06370 | -
rxn04153_c0: magnesium-protoporphyrin-IX 13-monomethyl ester,NADPH:oxygen oxidoreductase (hydroxylating) | NADPH + O2 + H+ + 13(1)-Hydroxy-Mg-protoporphyrin IX 13-monomethyl ester <=> 2 H2O + NADP + 13(1)-Oxo-Mg-protoporphyrin IX 13-monomethyl ester | cytosol | 1.14.13.81 | CAGG_RS06370 | -
rxn04154_c0: magnesium-protoporphyrin-IX 13-monomethyl ester,NADPH:oxygen oxidoreductase (hydroxylating) | NADPH + O2 + 13(1)-Oxo-Mg-protoporphyrin IX 13-monomethyl ester <=> 2 H2O + NADP + Divinylprotochlorophyllide | cytosol | 1.14.13.81 | CAGG_RS06370 | -
rxn04158_c0: rxn04158 | 2 H+ + Divinylprotochlorophyllide <=> Protochlorophyllide | cytosol | - | CAGG_RS01545 | -
rxn04160_c0: ATP-dependent ferredoxin:protochlorophyllide-a 7,8-oxidoreductase | H2O + ATP + H+ + Protochlorophyllide <=> ADP + Phosphate + Chlorophyllide | cytosol | 1.18.-.-, 1.3.7.7 | CAGG_RS17320 or CAGG_RS17315 or CAGG_RS17305 | -
rxn04161_c0: chlorophyllide-a:phytyl-diphosphate phytyltransferase | H+ + Chlorophyllide + Phytyl diphosphate <=> PPi + Chlorophyll a | cytosol | 2.5.1.62 | CAGG_RS05995 and CAGG_RS13130 | -
rxn03535_c0: ATP:cob(I)yrinic acid-a,c-diamide Cobeta-adenosyltransferase | ATP + H+ + Cob(I)yrinate diamide <=> Triphosphate + Adenosyl cobyrinate diamide | cytosol | 2.5.1.17 | CAGG_RS06340 | -
rxn05029_c0: ATP:cobinamide Cobeta-adenosyltransferase | ATP + H+ + Cobinamide <=> Triphosphate + Adenosyl cobinamide | cytosol | 2.5.1.17 | CAGG_RS06340 | -
rxn03536_c0: Adenosyl cobinamide kinase | ATP + Adenosyl cobinamide <=> ADP + H+ + Adenosyl cobinamide phosphate | cytosol | 2.7.1.156 | CAGG_RS06250 | -
rxn04384_c0: adenosylcobyric acid:(R)-1-aminopropan-2-yl phosphate ligase | ATP + (R)-1-Aminopropan-2-yl phosphate + Adenosylcobyric acid <=> ADP + Phosphate + H+ + Adenosyl cobinamide phosphate | cytosol | 6.3.1.10 | CAGG_RS06305 | -
rxn03537_c0: Adenosyl cobinamide phosphate guanyltransferase | GTP + Adenosyl cobinamide phosphate <=> PPi + H+ + Adenosylcobinamide-GDP | cytosol | 2.7.7.62 | CAGG_RS06250 | -
rxn03538_c0: Adenosylcobalamin 5'-phosphate synthase | alpha-Ribazole + Adenosylcobinamide-GDP <=> H+ + GMP + Calomide | cytosol | 2.7.8.26 | CAGG_RS10810 | -
rxn04413_c0: rxn04413 | GTP + Adenosyl cobinamide <=> GDP + H+ + Adenosyl cobinamide phosphate | cytosol | 2.7.1.156 | CAGG_RS06250 | -
rxn05054_c0: adenosylcobyric acid:(R)-1-aminopropan-2-ol ligase (ADP-forming) | ATP + 1-Aminopropan-2-ol + Adenosylcobyric acid <=> ADP + Phosphate + H+ + Adenosyl cobinamide | cytosol | 6.3.1.10 | CAGG_RS06305 | -
rxn03540_c0: adenosylcobyric acid synthase (glutamine-hydrolysing) | 4 H2O + 4 ATP + 4 L-Glutamine + Adenosyl cobyrinate diamide <=> 4 ADP + 4 Phosphate + 4 L-Glutamate + 4 H+ + Adenosylcobyric acid | cytosol | 6.3.5.10 | CAGG_RS06240 | -
rxn06937_c0: L-Glutamate:tRNA(Glu) ligase (AMP-forming) | ATP + L-Glutamate + tRNA-Glu => PPi + AMP + H+ + L-Glutamyl-tRNA-Glu | cytosol | 6.1.1.17, 6.1.1.24 | CAGG_RS11305 | -
rxn06591_c0: L-glutamate-semialdehyde: NADP+ oxidoreductase(L-glutamyl-tRNA(Glu)-forming) | NADPH + H+ + L-Glutamyl-tRNA-Glu <=> NADP + L-Glutamate1-semialdehyde + tRNA-Glu | cytosol | 1.2.1.70 | CAGG_RS06385 | -
rxn01629_c0: (S)-4-Amino-5-oxopentanoate 4,5-aminomutase | 5-Aminolevulinate <=> L-Glutamate1-semialdehyde | cytosol | 5.4.3.8 | CAGG_RS06410 and CAGG_RS04200 | -
rxn00029_c0: 5-aminolevulinate hydro-lyase (adding 5-aminolevulinate and cyclizing; porphobilinogen-forming) | 2 5-Aminolevulinate => 2 H2O + H+ + Porphobilinogen | cytosol | 4.2.1.24 | CAGG_RS06400 | -
rxn00060_c0: porphobilinogen:(4-[2-carboxyethyl]-3-[carboxymethyl]pyrrol-2-yl)methyltransferase (hydrolysing) | H2O + 4 Porphobilinogen => 4 NH3 + Hydroxymethylbilane | cytosol | 2.5.1.61, 4.3.1.8 | CAGG_RS06390 | -
rxn02264_c0: Hydroxymethylbilane hydro-lyase(cyclizing) | Hydroxymethylbilane <=> H2O + UroporphyrinogenIII | cytosol | 4.2.1.75 | CAGG_RS06395 | -
rxn02288_c0: Uroporphyrinogen-III carboxy-lyase | 4 H+ + UroporphyrinogenIII <=> 4 CO2 + CoproporphyrinogenIII | cytosol | 4.1.1.37 | CAGG_RS06405 | -
rxn04704_c0: coproporphyrinogen-III:S-adenosyl-L-methionine oxidoreductase(decarboxylating) | 2 S-Adenosyl-L-methionine + CoproporphyrinogenIII <=> 2 CO2 + 2 L-Methionine + ProtoporphyrinogenIX + 2 5'-Deoxyadenosine | cytosol | 1.3.98.3, 1.3.99.22 | CAGG_RS16745 | -
rxn02303_c0: Coproporphyrinogen:oxygen oxidoreductase(decarboxylating) | O2 + 2 H+ + CoproporphyrinogenIII <=> 2 H2O + 2 CO2 + ProtoporphyrinogenIX | cytosol | 1.3.3.3 | CAGG_RS17680 or CAGG_RS06415 | -
rxn02304_c0: Protoporphyrinogen-IX:oxygen oxidoreductase | 3 O2 + 2 ProtoporphyrinogenIX <=> 6 H2O + 2 Protoporphyrin | cytosol | 1.3.3.4 | CAGG_RS16740 | -
rxn02733_c0: Magnesium-protoporphyrin IX chelatase | H2O + ATP + Mg + Protoporphyrin <=> ADP + Phosphate + 3 H+ + Mg-protoporphyrin IX | cytosol | 6.6.1.1 | (CAGG_RS11525 and CAGG_RS15525) or (CAGG_RS06375 and CAGG_RS01165 and CAGG_RS02830) or CAGG_RS15520 | -
rxn00224_c0: protoheme ferro-lyase (protoporphyrin-forming) | Protoporphyrin + Fe2+ => Heme + 2 H+ | cytosol | 4.99.1.1 | - | -
rxn08707_c0: protoheme IX farnesyltransferase | H2O + Heme + Farnesyldiphosphate <=> PPi + H+ + hemeO | cytosol | 2.5.1.- | CAGG_RS18205 | -
rxn04385_c0: L-threonine-O-3-phosphate carboxy-lyase | H+ + L-Threonine phosphate => CO2 + (R)-1-Aminopropan-2-yl phosphate | cytosol | 4.1.1.81 | CAGG_RS06245 | -
rxn04052_c0: precorrin-8X methylmutase | 2 H+ + Cobalt-precorrin 8 <=> Cobyrinate | cytosol | 5.4.1.2, 5.4.99.60 | CAGG_RS06290 | -
rxn00056_c0: Fe(II):oxygen oxidoreductase | O2 + 4 H+ + 4 Fe2+ <=> 2 H2O + 4 fe3 | cytosol | 1.16.3.1 | CAGG_RS17335 | -
rxn02897_c0: Nicotinate-nucleotide:dimethylbenzimidazole phospho-D-ribosyltransferase | Nicotinate ribonucleotide + Dimethylbenzimidazole <=> H+ + Niacin + alpha-Ribazole 5'-phosphate | cytosol | 2.4.2.21 | CAGG_RS06330 | -
rxn03150_c0: alpha-ribazole 5-phosphate phosphatase | H2O + alpha-Ribazole 5'-phosphate => Phosphate + alpha-Ribazole | cytosol | 3.1.3.73 | CAGG_RS10815 | -
rxn03512_c0: Precorrin 8X 11,12-methylmutase | 3 H+ + Precorrin 8 <=> Hydrogenobyrinate | cytosol | 5.4.1.2, 5.4.99.61 | CAGG_RS06290 | -
rxn02774_c0: S-Adenosyl-L-methionine:uroporphyrin-III C-methyltransferase | NAD + Precorrin 2 => NADH + 2 H+ + Sirohydrochlorin | cytosol | 1.3.1.76 | - | -
rxn04045_c0: sirohydrochlorin cobalt-lyase | Co2+ + Sirohydrochlorin <=> 2 H+ + Cobalt-precorrin 2 | cytosol | 4.99.1.3 | CAGG_RS06300 | -
rxn02056_c0: S-Adenosyl-L-methionine:uroporphyrin-III C-methyltransferase | Sirohydrochlorin + Fe2+ => 2 H+ + Siroheme | cytosol | 4.99.1.4 | - | -

Genes: CAGG_RS11525, CAGG_RS15525, CAGG_RS06375, CAGG_RS01165, CAGG_RS02830, CAGG_RS15520, CAGG_RS06405, CAGG_RS17320, CAGG_RS17315, CAGG_RS17305, CAGG_RS06270, CAGG_RS06305, CAGG_RS06275, CAGG_RS06390, CAGG_RS06395, CAGG_RS06340, CAGG_RS05995, CAGG_RS13130, CAGG_RS11305, CAGG_RS06400, CAGG_RS06245, CAGG_RS06250, CAGG_RS06410, CAGG_RS04200, CAGG_RS06240, CAGG_RS06290, CAGG_RS06370, CAGG_RS16745, CAGG_RS18205, CAGG_RS06300, CAGG_RS10815, CAGG_RS17680, CAGG_RS06415, CAGG_RS10810, CAGG_RS16740, CAGG_RS06265, CAGG_RS17335, CAGG_RS06330, CAGG_RS01545, CAGG_RS06385, CAGG_RS06360